One subsystem of 16bestgem Thalassiosira pseudonana, a genome-scale metabolic model of Thalassiosira pseudonana: 4 reactions and 9 genes.

1. 3,4-Dihydroxy-2-butanone, synthase
   4 H2O + GTP → 3 H+ + 2 phosphate + 2,5-diamino-6-(5-phospho-D-ribosylamino)pyrimidin-4(3H)-one + formate  (cytosol)
   Genes: (THAPSDRAFT_269763) or (THAPSDRAFT_33619) or (THAPSDRAFT_28100) or (THAPSDRAFT_34266) or (THAPSDRAFT_8679) or (THAPSDRAFT_5532) or (THAPSDRAFT_268695)

2. 2,5-Diamino-6-hydroxy-4-(5-phosphoribosylamino)-pyrimidine
   H+ + H2O + 2,5-diamino-6-(5-phospho-D-ribosylamino)pyrimidin-4(3H)-one → 5-amino-6-(5-phospho-D-ribosylamino)uracil + ammonium  (cytosol)
   Genes: (THAPSDRAFT_8679) or (THAPSDRAFT_269763) or (THAPSDRAFT_5532) or (THAPSDRAFT_21141)

3. 5-amino-6-(5-phosphoribitylamino)uracil:NADP+ 1'-oxidoreductase
   5-amino-6-(5-phospho-D-ribosylamino)uracil + NADPH + H+ → 5-amino-6-(5-phospho-D-ribitylamino)uracil + NADP+  (cytosol)
   Genes: (THAPSDRAFT_8679) or (THAPSDRAFT_269763) or (THAPSDRAFT_5532) or (THAPSDRAFT_21141)

4. pyrimidine phosphatase
   5-amino-6-(5-phospho-D-ribitylamino)uracil + H2O → 5-amino-6-(D-ribitylamino)uracil + phosphate  (cytosol)
   Genes: THAPSDRAFT_11739

Genes: THAPSDRAFT_269763, THAPSDRAFT_33619, THAPSDRAFT_28100, THAPSDRAFT_34266, THAPSDRAFT_8679, THAPSDRAFT_5532, THAPSDRAFT_268695, THAPSDRAFT_21141, THAPSDRAFT_11739

Subsystem: toxoflavin biosynthesis